# Valine, leucine and isoleucine degradation - Actinoplanes sp. N902-109
KEGG pathway actn00280
Organism: Actinoplanes sp. N902-109 (Prokaryotes > Bacteria > Actinomycetota > Actinoplanes)
Genes are placed on KEGG's reference pathway by orthology. The organism may not use every step.
Class: Metabolism > Amino acid metabolism

Leucine degradation, leucine => acetoacetate + acetyl-CoA (module M00036, partly present):
1. L-Leucine <=> 4-Methyl-2-oxopentanoate. L-Leucine + 2-Oxoglutarate <=> 4-Methyl-2-oxopentanoate + L-Glutamate (R01090, EC 2.6.1.42). Catalysed by branched-chain amino acid aminotransferase: L083_1498, ilvE (L083_6961).
2. 4-Methyl-2-oxopentanoate + Enzyme N6-(lipoyl)lysine => [Dihydrolipoyllysine-residue (2-methylpropanoyl)transferase] S-(3-methylbutanoyl)dihydrolipoyllysine. 4-Methyl-2-oxopentanoate + Thiamin diphosphate <=> 3-Methyl-1-hydroxybutyl-ThPP + CO2 (R07601, EC 1.2.4.4). Catalysed by 2-oxoisovalerate dehydrogenase E1 component subunit alpha: bkdA (L083_0094), L083_4824; 2-oxoisovalerate dehydrogenase E1 component subunit beta: bkdB (L083_0093); 2-oxoisovalerate dehydrogenase E1 component: L083_1776. Then: 3-Methyl-1-hydroxybutyl-ThPP + Enzyme N6-(lipoyl)lysine <=> [Dihydrolipoyllysine-residue (2-methylpropanoyl)transferase] S-(3-methylbutanoyl)dihydrolipoyllysine + Thiamin diphosphate (R07602, EC 1.2.4.4). Catalysed by 2-oxoisovalerate dehydrogenase E1 component subunit alpha: bkdA, L083_4824; 2-oxoisovalerate dehydrogenase E1 component subunit beta: bkdB; 2-oxoisovalerate dehydrogenase E1 component: L083_1776.
3. [Dihydrolipoyllysine-residue (2-methylpropanoyl)transferase] S-(3-methylbutanoyl)dihydrolipoyllysine => 3-Methylbutanoyl-CoA + Enzyme N6-(dihydrolipoyl)lysine. 3-Methylbutanoyl-CoA + Enzyme N6-(dihydrolipoyl)lysine <=> CoA + [Dihydrolipoyllysine-residue (2-methylpropanoyl)transferase] S-(3-methylbutanoyl)dihydrolipoyllysine (R04097, EC 2.3.1.168). Catalysed by 2-oxoisovalerate dehydrogenase E2 component (dihydrolipoyl transacylase): L083_0092.
4. Enzyme N6-(dihydrolipoyl)lysine => Enzyme N6-(lipoyl)lysine. Enzyme N6-(dihydrolipoyl)lysine + NAD+ <=> Enzyme N6-(lipoyl)lysine + NADH + H+ (R07618, EC 1.8.1.4). Catalysed by dihydrolipoyl dehydrogenase: L083_1864.
5. From the product of step 3: 3-Methylbutanoyl-CoA => 3-Methylcrotonyl-CoA. 3-Methylbutanoyl-CoA + FAD <=> 3-Methylcrotonyl-CoA + FADH2 (R04095, EC 1.3.8.7). Catalysed by acyl-CoA dehydrogenase: L083_7394, L083_7404.
6. 3-Methylcrotonyl-CoA => 3-Methylglutaconyl-CoA. Reaction R04138. No gene is listed for this step.
7. 3-Methylglutaconyl-CoA <=> (S)-3-Hydroxy-3-methylglutaryl-CoA. (S)-3-Hydroxy-3-methylglutaryl-CoA <=> 3-Methylglutaconyl-CoA + H2O (R02085, EC 4.2.1.18). Catalysed by methylglutaconyl-CoA hydratase: L083_1554.
8. (S)-3-Hydroxy-3-methylglutaryl-CoA => Acetoacetate. (S)-3-Hydroxy-3-methylglutaryl-CoA <=> Acetyl-CoA + Acetoacetate (R01360, EC 4.1.3.4). Catalysed by hydroxymethylglutaryl-CoA lyase: mvaB (L083_0035).

Propanoyl-CoA metabolism, propanoyl-CoA => succinyl-CoA (module M00741, partly present):
1. Propanoyl-CoA => (S)-Methylmalonyl-CoA. ATP + Propanoyl-CoA + HCO3- <=> ADP + Orthophosphate + (S)-Methylmalonyl-CoA (R01859, EC 6.4.1.3). Catalysed by propionyl-CoA carboxylase beta subunit: L083_5710; acetyl-CoA/propionyl-CoA/long-chain acyl-CoA carboxylase, biotin carboxylase, biotin carboxyl carrier protein: L083_7486; propionyl-CoA/long-chain acyl-CoA carboxylase carboxyl transferase subunit: L083_7476.
2. (S)-Methylmalonyl-CoA <=> (R)-Methylmalonyl-CoA. (R)-Methylmalonyl-CoA <=> (S)-Methylmalonyl-CoA (R02765, EC 5.1.99.1). Catalysed by methylmalonyl-CoA/ethylmalonyl-CoA epimerase: mceE (L083_7036).
3. (R)-Methylmalonyl-CoA <=> Succinyl-CoA (R00833, EC 5.4.99.2). Catalysed by methylmalonyl-CoA mutase: L083_2465, icmA (L083_2466); methylmalonyl-CoA mutase, N-terminal domain: L083_7496.

Further reactions:
  3-Methyl-2-oxobutanoic acid + Thiamin diphosphate => 2-Methyl-1-hydroxypropyl-ThPP. 3-Methyl-2-oxobutanoic acid + Thiamin diphosphate <=> 2-Methyl-1-hydroxypropyl-ThPP + CO2 (R07599, EC 1.2.4.4). Catalysed by 2-oxoisovalerate dehydrogenase E1 component subunit alpha: bkdA, L083_4824; 2-oxoisovalerate dehydrogenase E1 component subunit beta: bkdB; 2-oxoisovalerate dehydrogenase E1 component: L083_1776.
  2-Methyl-1-hydroxypropyl-ThPP + Enzyme N6-(lipoyl)lysine <=> [Dihydrolipoyllysine-residue (2-methylpropanoyl)transferase] S-(2-methylpropanoyl)dihydrolipoyllysine + Thiamin diphosphate (R07600, EC 1.2.4.4). Catalysed by 2-oxoisovalerate dehydrogenase E1 component subunit alpha: bkdA, L083_4824; 2-oxoisovalerate dehydrogenase E1 component subunit beta: bkdB; 2-oxoisovalerate dehydrogenase E1 component: L083_1776.
  (S)-3-Methyl-2-oxopentanoic acid + Thiamin diphosphate => 2-Methyl-1-hydroxybutyl-ThPP. (S)-3-Methyl-2-oxopentanoic acid + Thiamin diphosphate <=> 2-Methyl-1-hydroxybutyl-ThPP + CO2 (R07603, EC 1.2.4.4). Catalysed by 2-oxoisovalerate dehydrogenase E1 component subunit alpha: bkdA, L083_4824; 2-oxoisovalerate dehydrogenase E1 component subunit beta: bkdB; 2-oxoisovalerate dehydrogenase E1 component: L083_1776.
  Enzyme N6-(lipoyl)lysine + 2-Methyl-1-hydroxybutyl-ThPP => [Dihydrolipoyllysine-residue (2-methylpropanoyl)transferase] S-(2-methylbutanoyl)dihydrolipoyllysine + Thiamin diphosphate. 2-Methyl-1-hydroxybutyl-ThPP + Enzyme N6-(lipoyl)lysine <=> [Dihydrolipoyllysine-residue (2-methylpropanoyl)transferase] S-(2-methylbutanoyl)dihydrolipoyllysine + Thiamin diphosphate (R07604, EC 1.2.4.4). Catalysed by 2-oxoisovalerate dehydrogenase E1 component subunit alpha: bkdA, L083_4824; 2-oxoisovalerate dehydrogenase E1 component subunit beta: bkdB; 2-oxoisovalerate dehydrogenase E1 component: L083_1776.
  [Dihydrolipoyllysine-residue (2-methylpropanoyl)transferase] S-(2-methylbutanoyl)dihydrolipoyllysine => (S)-2-Methylbutanoyl-CoA + Enzyme N6-(dihydrolipoyl)lysine. (S)-2-Methylbutanoyl-CoA + Enzyme N6-(dihydrolipoyl)lysine <=> CoA + [Dihydrolipoyllysine-residue (2-methylpropanoyl)transferase] S-(2-methylbutanoyl)dihydrolipoyllysine (R03174, EC 2.3.1.168). Catalysed by 2-oxoisovalerate dehydrogenase E2 component (dihydrolipoyl transacylase): L083_0092.
  (S)-2-Methylbutanoyl-CoA => 2-Methylbut-2-enoyl-CoA. (S)-2-Methylbutanoyl-CoA + Acceptor <=> 2-Methylbut-2-enoyl-CoA + Reduced acceptor (R03172, EC 1.3.8.5, 1.3.8.7). Catalysed by acyl-CoA dehydrogenase: L083_7394, L083_7404; short-chain 2-methylacyl-CoA dehydrogenase: fadE (L083_0037).
  2-Methylbut-2-enoyl-CoA => (2S,3S)-3-Hydroxy-2-methylbutanoyl-CoA. (2S,3S)-3-Hydroxy-2-methylbutanoyl-CoA <=> 2-Methylbut-2-enoyl-CoA + H2O (R04204, EC 4.2.1.17). Catalysed by enoyl-CoA hydratase: L083_7012; 3-hydroxyacyl-CoA dehydrogenase / enoyl-CoA hydratase / 3-hydroxybutyryl-CoA epimerase: L083_5519.
  (2S,3S)-3-Hydroxy-2-methylbutanoyl-CoA <=> 2-Methylacetoacetyl-CoA. (2S,3S)-3-Hydroxy-2-methylbutanoyl-CoA + NAD+ <=> 2-Methylacetoacetyl-CoA + NADH + H+ (R04203, EC 1.1.1.35). Catalysed by 3-hydroxyacyl-CoA dehydrogenase / enoyl-CoA hydratase / 3-hydroxybutyryl-CoA epimerase: L083_5519.
  2-Methylacetoacetyl-CoA => Propanoyl-CoA + Acetyl-CoA. Propanoyl-CoA + Acetyl-CoA <=> CoA + 2-Methylacetoacetyl-CoA (R00927, EC 2.3.1.16). Catalysed by acetyl-CoA acyltransferase: fadA (L083_6675), L083_8095.
  Acetyl-CoA <=> Acetoacetyl-CoA. 2 Acetyl-CoA <=> CoA + Acetoacetyl-CoA (R00238, EC 2.3.1.16, 2.3.1.9). Catalysed by acetyl-CoA C-acetyltransferase: L083_1107, pcaF (L083_7035); acetyl-CoA acyltransferase: fadA, L083_8095.
  [Dihydrolipoyllysine-residue (2-methylpropanoyl)transferase] S-(2-methylpropanoyl)dihydrolipoyllysine => 2-Methylpropanoyl-CoA + Enzyme N6-(dihydrolipoyl)lysine. 2-Methylpropanoyl-CoA + Enzyme N6-(dihydrolipoyl)lysine <=> CoA + [Dihydrolipoyllysine-residue (2-methylpropanoyl)transferase] S-(2-methylpropanoyl)dihydrolipoyllysine (R02662, EC 2.3.1.168). Catalysed by 2-oxoisovalerate dehydrogenase E2 component (dihydrolipoyl transacylase): L083_0092.
  2-Methylpropanoyl-CoA => 2-Methylprop-2-enoyl-CoA. 2-Methylpropanoyl-CoA + Acceptor <=> 2-Methylprop-2-enoyl-CoA + Reduced acceptor (R02661, EC 1.3.8.5, 1.3.8.7). Catalysed by acyl-CoA dehydrogenase: L083_7394, L083_7404; short-chain 2-methylacyl-CoA dehydrogenase: fadE.
  2-Methylprop-2-enoyl-CoA => (S)-3-Hydroxyisobutyryl-CoA. 2-Methylprop-2-enoyl-CoA + H2O <=> (S)-3-Hydroxyisobutyryl-CoA (R04224, EC 4.2.1.17). Catalysed by enoyl-CoA hydratase: L083_7012; 3-hydroxyacyl-CoA dehydrogenase / enoyl-CoA hydratase / 3-hydroxybutyryl-CoA epimerase: L083_5519.
  (S)-3-Hydroxyisobutyrate <=> (S)-Methylmalonate semialdehyde. (S)-3-Hydroxyisobutyrate + NAD+ <=> (S)-Methylmalonate semialdehyde + NADH + H+ (R05066, EC 1.1.1.31). Catalysed by 3-hydroxyisobutyrate dehydrogenase: L083_1720, L083_6107.
  (S)-Methylmalonate semialdehyde => Methylmalonate. (S)-Methylmalonate semialdehyde + NAD+ + H2O <=> Methylmalonate + NADH + H+ (R03869, EC 1.2.1.3). Catalysed by aldehyde dehydrogenase (NAD+): L083_7403, L083_7506.
  3-Methylcrotonyl-CoA <=> 3-Hydroxyisovaleryl-CoA. 3-Hydroxyisovaleryl-CoA <=> 3-Methylcrotonyl-CoA + H2O (R04137, EC 4.2.1.17). Catalysed by enoyl-CoA hydratase: L083_7012; 3-hydroxyacyl-CoA dehydrogenase / enoyl-CoA hydratase / 3-hydroxybutyryl-CoA epimerase: L083_5519.
  Acetoacetate => Acetoacetyl-CoA. ATP + Acetoacetate + CoA <=> AMP + Diphosphate + Acetoacetyl-CoA (R01357, EC 6.2.1.16). Catalysed by acetoacetyl-CoA synthetase: L083_1143.
  L-Valine <=> 3-Methyl-2-oxobutanoic acid. L-Valine + 2-Oxoglutarate <=> 3-Methyl-2-oxobutanoic acid + L-Glutamate (R01214, EC 2.6.1.42). Catalysed by branched-chain amino acid aminotransferase: L083_1498, ilvE.
  L-Valine <=> 3-Methyl-2-oxobutanoic acid. L-Valine + H2O + NAD+ <=> 3-Methyl-2-oxobutanoic acid + Ammonia + NADH + H+ (R01434, EC 1.4.1.23). Catalysed by valine dehydrogenase (NAD+): vdh (L083_0144).
  2-Methyl-3-oxopropanoate => Propanoyl-CoA. 2-Methyl-3-oxopropanoate + CoA + NAD+ <=> Propanoyl-CoA + CO2 + NADH + H+ (R00922, EC 1.2.1.27). Catalysed by malonate-semialdehyde dehydrogenase (acetylating) / methylmalonate-semialdehyde dehydrogenase: L083_4761.
  L-Isoleucine <=> (S)-3-Methyl-2-oxopentanoic acid. L-Isoleucine + 2-Oxoglutarate <=> (S)-3-Methyl-2-oxopentanoic acid + L-Glutamate (R02199, EC 2.6.1.42). Catalysed by branched-chain amino acid aminotransferase: L083_1498, ilvE.
  L-3-Aminoisobutanoate <=> (S)-Methylmalonate semialdehyde. L-3-Aminoisobutanoate + 2-Oxoglutarate <=> (S)-Methylmalonate semialdehyde + L-Glutamate (R04188, EC 2.6.1.22). Catalysed by 4-aminobutyrate aminotransferase / (S)-3-amino-2-methylpropionate transaminase / 5-aminovalerate transaminase: gabT (L083_4210).

Compounds on the reference map, across all species:
Acetyl-CoA; Thiamin diphosphate; Succinyl-CoA; Propanoyl-CoA; L-Leucine; 3-Methyl-2-oxobutanoic acid; Acetoacetate; L-Valine; 4-Methyl-2-oxopentanoate; Acetoacetyl-CoA; 2-Methyl-3-oxopropanoate; (S)-3-Hydroxy-3-methylglutaryl-CoA; L-Isoleucine; 2-Methylpropanoyl-CoA; (S)-3-Methyl-2-oxopentanoic acid; (S)-Methylmalonyl-CoA; (R)-3-Amino-2-methylpropanoate; (R)-Methylmalonyl-CoA; Methylmalonate; 3-Methylbutanoyl-CoA; 3-Methylcrotonyl-CoA; 3-Methylglutaconyl-CoA; L-3-Aminoisobutanoate; 2-Methylacetoacetyl-CoA; 2-Methylbut-2-enoyl-CoA; 2-Methylprop-2-enoyl-CoA; (2S,3S)-3-Hydroxy-2-methylbutanoyl-CoA; Branched chain fatty acid; 3-Hydroxyisovaleryl-CoA; (S)-3-Hydroxyisobutyryl-CoA; (S)-3-Hydroxyisobutyrate; (S)-Methylmalonate semialdehyde; Enzyme N6-(lipoyl)lysine; Enzyme N6-(dihydrolipoyl)lysine; 3-Methyl-1-hydroxybutyl-ThPP; [Dihydrolipoyllysine-residue (2-methylpropanoyl)transferase] S-(3-methylbutanoyl)dihydrolipoyllysine; 2-Methyl-1-hydroxypropyl-ThPP; [Dihydrolipoyllysine-residue (2-methylpropanoyl)transferase] S-(2-methylpropanoyl)dihydrolipoyllysine; 2-Methyl-1-hydroxybutyl-ThPP; [Dihydrolipoyllysine-residue (2-methylpropanoyl)transferase] S-(2-methylbutanoyl)dihydrolipoyllysine; (S)-2-Methylbutanoyl-CoA; 3-Hydroxyisovalerate

Related pathways:
  Citrate cycle (TCA cycle); Pyrimidine metabolism; Valine, leucine and isoleucine biosynthesis; Propanoate metabolism; Terpenoid backbone biosynthesis; Biosynthesis of type II polyketide backbone
